Pathway: Biosynthesis of secondary metabolites - Phocaeicola vulgatus (part 2 of 2)
KEGG pathway bvu01110
Organism: Phocaeicola vulgatus (Prokaryotes > Bacteria > Bacteroidota > Phocaeicola)
The steps and any description are KEGG's general ones. This genome's genes are matched to them by orthology.

## Further reactions
* Acetyl-CoA <=> Malonyl-CoA. ATP + Acetyl-CoA + HCO3- <=> ADP + Orthophosphate + Malonyl-CoA (R00742, EC 6.4.1.2). Catalysed by acetyl-CoA carboxylase, biotin carboxylase subunit: BVU_1463, BVU_3104.
* Acetate <=> Acetyl-CoA. ATP + Acetate + CoA <=> AMP + Diphosphate + Acetyl-CoA (R00235, EC 6.2.1.1). Catalysed by acetyl-CoA synthetase: BVU_0574.
* cis-beta-D-Glucosyl-2-hydroxycinnamate <=> cis-2-Hydroxycinnamate. cis-beta-D-Glucosyl-2-hydroxycinnamate + H2O <=> cis-2-Hydroxycinnamate + D-Glucose (R04998, EC 3.2.1.21). Catalysed by beta-glucosidase: BVU_0131, BVU_0556, BVU_0741, BVU_1162.
* Malonyl-CoA <=> Dodecanoyl-[acyl-carrier protein]. Malonyl-CoA + Acetyl-CoA <=> Dodecanoyl-[acyl-carrier protein] (R11671). Catalysed by 3-oxoacyl-[acyl-carrier protein] reductase: BVU_0384, BVU_1011; enoyl-[acyl-carrier protein] reductase I: BVU_1986; [acyl-carrier-protein] S-malonyltransferase: BVU_3989.
* L-Aspartate <=> Oxaloacetate. L-Aspartate + 2-Oxoglutarate <=> Oxaloacetate + L-Glutamate (R00355, EC 2.6.1.1). Catalysed by aspartate aminotransferase: BVU_0144, BVU_3865.
* Oxaloacetate <=> Phosphoenolpyruvate. ATP + Oxaloacetate <=> ADP + Phosphoenolpyruvate + CO2 (R00341, EC 4.1.1.49). Catalysed by phosphoenolpyruvate carboxykinase (ATP): BVU_0976, BVU_0983.
* Pyruvate <=> Phosphoenolpyruvate. ATP + Pyruvate <=> ADP + Phosphoenolpyruvate (R00200, EC 2.7.1.40). Catalysed by pyruvate kinase: BVU_0876.
* Pyruvate <=> Acetyl-CoA. Pyruvate + CoA + NAD+ <=> Acetyl-CoA + CO2 + NADH + H+ (R00209, EC 1.2.1.104). Catalysed by dihydrolipoyl dehydrogenase: BVU_1109.
* Pyruvate <=> Acetyl-CoA. 2 Reduced ferredoxin + Acetyl-CoA + CO2 + 2 H+ <=> 2 Oxidized ferredoxin + Pyruvate + CoA (R01196, EC 1.2.7.1, 1.2.7.11). Catalysed by 2-oxoglutarate/2-oxoacid ferredoxin oxidoreductase subunit alpha: BVU_0979, BVU_0986, BVU_2313; 2-oxoglutarate/2-oxoacid ferredoxin oxidoreductase subunit beta: BVU_0978, BVU_0985, BVU_2311; pyruvate-ferredoxin/flavodoxin oxidoreductase: BVU_3787.
* L-Tyrosine <=> 3-(4-Hydroxyphenyl)pyruvate. L-Tyrosine + 2-Oxoglutarate <=> 3-(4-Hydroxyphenyl)pyruvate + L-Glutamate (R00734, EC 2.6.1.1, 2.6.1.9). Catalysed by aspartate aminotransferase: BVU_0144, BVU_3865; histidinol-phosphate aminotransferase: BVU_2363.
* Dimethylallyl diphosphate <=> tRNA containing 6-isopentenyladenosine. Dimethylallyl diphosphate + tRNA adenine <=> Diphosphate + tRNA containing 6-isopentenyladenosine (R01122, EC 2.5.1.75). Catalysed by tRNA dimethylallyltransferase: BVU_0101, BVU_3584.
* Dimethylallyl diphosphate <=> 1-Hydroxy-2-methyl-2-butenyl 4-diphosphate. Dimethylallyl diphosphate + 2 Oxidized ferredoxin + H2O <=> 1-Hydroxy-2-methyl-2-butenyl 4-diphosphate + 2 Reduced ferredoxin + 2 H+ (R08210, EC 1.17.7.4). Catalysed by 4-hydroxy-3-methylbut-2-en-1-yl diphosphate reductase: BVU_1936.
* 2-Oxoglutarate <=> Succinyl-CoA. 2 Reduced ferredoxin + Succinyl-CoA + CO2 + 2 H+ <=> 2 Oxidized ferredoxin + 2-Oxoglutarate + CoA (R01197, EC 1.2.7.11, 1.2.7.3). Catalysed by 2-oxoglutarate/2-oxoacid ferredoxin oxidoreductase subunit alpha: BVU_0979, BVU_0986, BVU_2313; 2-oxoglutarate/2-oxoacid ferredoxin oxidoreductase subunit beta: BVU_0978, BVU_0985, BVU_2311; 2-oxoglutarate ferredoxin oxidoreductase subunit delta: BVU_2314; 2-oxoglutarate ferredoxin oxidoreductase subunit gamma: BVU_2310.
* 2-Oxoglutarate <=> Succinyl-CoA. 2-Oxoglutarate + CoA + NAD+ <=> Succinyl-CoA + CO2 + NADH + H+ (R08549, EC 1.2.1.105). Catalysed by dihydrolipoyl dehydrogenase: BVU_1109.
* L-Glutamate <=> 2-Oxoglutarate. 2 L-Glutamate + NADP+ <=> L-Glutamine + 2-Oxoglutarate + NADPH + H+ (R00114, EC 1.4.1.13). Catalysed by glutamate synthase (NADPH) large chain: BVU_4007; glutamate synthase (NADPH) small chain: BVU_3640, BVU_4008.
* L-Glutamate <=> L-Glutamyl 5-phosphate. ATP + L-Glutamate <=> ADP + L-Glutamyl 5-phosphate (R00239, EC 2.7.2.11). Catalysed by glutamate 5-kinase: BVU_0553.
* N-Acetyl-L-glutamate <=> N-Acetyl-L-glutamate 5-phosphate. ATP + N-Acetyl-L-glutamate <=> ADP + N-Acetyl-L-glutamate 5-phosphate (R02649, EC 2.7.2.8). Catalysed by acetylglutamate kinase: BVU_1338.
* Uroporphyrinogen I <=> Coproporphyrinogen I. Uroporphyrinogen I <=> Coproporphyrinogen I + 4 CO2 (R04972, EC 4.1.1.37). Catalysed by uroporphyrinogen decarboxylase: BVU_2927.
* 3-Phospho-D-glycerate <=> 3-Phospho-D-glyceroyl phosphate. ATP + 3-Phospho-D-glycerate <=> ADP + 3-Phospho-D-glyceroyl phosphate (R01512, EC 2.7.2.3). Catalysed by phosphoglycerate kinase: BVU_2206.
* 3-Phospho-D-glycerate <=> 3-Phosphonooxypyruvate. 3-Phospho-D-glycerate + NAD+ <=> 3-Phosphonooxypyruvate + NADH + H+ (R01513, EC 1.1.1.95). Catalysed by D-3-phosphoglycerate dehydrogenase / 2-oxoglutarate reductase: BVU_3242.
* L-Serine <=> Pyruvate. L-Serine <=> Pyruvate + Ammonia (R00220, EC 4.3.1.17, 4.3.1.19). Catalysed by L-serine dehydratase: BVU_2444; threonine dehydratase: BVU_3892.
* L-Serine <=> O-Phospho-L-serine. O-Phospho-L-serine + H2O <=> L-Serine + Orthophosphate (R00582, EC 3.1.3.3). Catalysed by phosphoserine phosphatase: BVU_3158.
* O-Phospho-L-serine <=> 3-Phosphonooxypyruvate. O-Phospho-L-serine + 2-Oxoglutarate <=> 3-Phosphonooxypyruvate + L-Glutamate (R04173, EC 2.6.1.52). Catalysed by phosphoserine aminotransferase: BVU_3241.
* L-Cystathionine <=> L-Homocysteine. L-Cystathionine + H2O <=> L-Homocysteine + Ammonia + Pyruvate (R01286, EC 4.4.1.13). Catalysed by cysteine-S-conjugate beta-lyase: BVU_2066, BVU_4180.
* L-Homocysteine <=> L-Methionine. 5-Methyltetrahydrofolate + L-Homocysteine <=> Tetrahydrofolate + L-Methionine (R00946, EC 2.1.1.13). Catalysed by 5-methyltetrahydrofolate--homocysteine methyltransferase: BVU_2528.
* 2-(2'-Methylthio)ethylmalic acid <=> 3-(2'-Methylthio)ethylmalic acid (R08620, EC 4.2.1.170). Catalysed by 3-isopropylmalate/(R)-2-methylmalate dehydratase large subunit: BVU_2005.
* 2-Oxo-5-methylthiopentanoic acid <=> Homomethionine. 2-Oxo-5-methylthiopentanoic acid + L-Amino acid <=> Homomethionine + 2-Oxo acid (R08622, EC 2.6.1.-). Catalysed by branched-chain amino acid aminotransferase: BVU_0269.
* D-Glycerate <=> 2-Phospho-D-glycerate. D-Glycerate + ATP <=> 2-Phospho-D-glycerate + ADP (R08572, EC 2.7.1.165). Catalysed by glycerate 2-kinase: BVU_1607.
* 2-Phospho-D-glycerate <=> Phosphoenolpyruvate. 2-Phospho-D-glycerate <=> Phosphoenolpyruvate + H2O (R00658, EC 4.2.1.11). Catalysed by enolase 1/2/3: BVU_2641.
* 2-Phospho-D-glycerate <=> 3-Phospho-D-glycerate (R01518, EC 5.4.2.11, 5.4.2.12). Catalysed by 2,3-bisphosphoglycerate-dependent phosphoglycerate mutase: BVU_1895, BVU_3515; 2,3-bisphosphoglycerate-independent phosphoglycerate mutase: BVU_1375; 2,3-bisphosphoglycerate-independent phosphoglycerate mutase: BVU_2051.
* Ammonia <=> L-Glutamine. L-Glutamine + H2O <=> L-Glutamate + Ammonia (R00256, EC 3.5.1.2, 6.3.5.5). Catalysed by glutaminase: BVU_1414, BVU_3896; carbamoyl-phosphate synthase large subunit: BVU_0410, BVU_3997, BVU_4041; carbamoyl-phosphate synthase small subunit: BVU_3998.
* L-Proline <=> (S)-1-Pyrroline-5-carboxylate. L-Proline + NAD+ <=> (S)-1-Pyrroline-5-carboxylate + NADH + H+ (R01248, EC 1.5.1.2). Catalysed by pyrroline-5-carboxylate reductase: BVU_0589.
* L-Proline <=> (S)-1-Pyrroline-5-carboxylate. L-Proline + NADP+ <=> (S)-1-Pyrroline-5-carboxylate + NADPH + H+ (R01251, EC 1.5.1.2). Catalysed by pyrroline-5-carboxylate reductase: BVU_0589.
* L-Proline <=> (S)-1-Pyrroline-5-carboxylate. L-Proline + Quinone <=> (S)-1-Pyrroline-5-carboxylate + Hydroquinone (R01253, EC 1.5.5.2). Catalysed by RHH-type transcriptional regulator, proline utilization regulon repressor / proline dehydrogenase / delta 1-pyrroline-5-carboxylate dehydrogenase: BVU_3604.
* ATP + Glycerol <=> ADP + sn-Glycerol 3-phosphate (R00847, EC 2.7.1.30). Catalysed by glycerol kinase: BVU_0357.
* CDP-diacylglycerol <=> Phosphatidylserine. CDP-diacylglycerol + L-Serine <=> CMP + Phosphatidylserine (R01800, EC 2.7.8.8). Catalysed by CDP-diacylglycerol---serine O-phosphatidyltransferase: BVU_1883.
* Phosphatidylserine <=> Phosphatidylethanolamine. Phosphatidylserine <=> Phosphatidylethanolamine + CO2 (R02055, EC 4.1.1.65). Catalysed by phosphatidylserine decarboxylase: BVU_1884.
* Phosphatidate <=> CDP-diacylglycerol. CTP + Phosphatidate <=> Diphosphate + CDP-diacylglycerol (R01799, EC 2.7.7.41). Catalysed by phosphatidate cytidylyltransferase: BVU_1919.
* Phosphatidate <=> 1-Acyl-sn-glycerol 3-phosphate. Phosphatidate + CoA <=> 1-Acyl-sn-glycerol 3-phosphate + Acyl-CoA (R02241, EC 2.3.1.51). Catalysed by 1-acyl-sn-glycerol-3-phosphate acyltransferase: BVU_2255.
* 1,2-Diacyl-sn-glycerol <=> Phosphatidate. ATP + 1,2-Diacyl-sn-glycerol <=> ADP + Phosphatidate (R02240, EC 2.7.1.107). Catalysed by diacylglycerol kinase (ATP): BVU_2760.
* ADP <=> ATP. ATP + NDP <=> ADP + Nucleoside triphosphate (R00331, EC 2.7.4.6). Catalysed by nucleoside-diphosphate kinase: BVU_0470.
* L-Ornithine <=> L-Glutamate 5-semialdehyde. L-Ornithine + 2-Oxoglutarate <=> L-Glutamate 5-semialdehyde + L-Glutamate (R00667, EC 2.6.1.13). Catalysed by ornithine--oxo-acid transaminase: BVU_2244.
* L-Glutamate 5-semialdehyde <=> L-Glutamyl 5-phosphate. L-Glutamate 5-semialdehyde + Orthophosphate + NADP+ <=> L-Glutamyl 5-phosphate + NADPH + H+ (R03313, EC 1.2.1.41). Catalysed by glutamate-5-semialdehyde dehydrogenase: BVU_0552.
* N-Acetyl-L-glutamate 5-semialdehyde <=> N-Acetyl-L-glutamate 5-phosphate. N-Acetyl-L-glutamate 5-semialdehyde + Orthophosphate + NADP+ <=> N-Acetyl-L-glutamate 5-phosphate + NADPH + H+ (R03443, EC 1.2.1.38). Catalysed by N-acetyl-gamma-glutamyl-phosphate reductase: BVU_0591.
* sn-Glycerol 3-phosphate <=> Glycerone phosphate. sn-Glycerol 3-phosphate + NAD+ <=> Glycerone phosphate + NADH + H+ (R00842, EC 1.1.1.94). Catalysed by glycerol-3-phosphate dehydrogenase (NAD(P)+): BVU_4108.
* sn-Glycerol 3-phosphate <=> Glycerone phosphate. sn-Glycerol 3-phosphate + NADP+ <=> Glycerone phosphate + NADPH + H+ (R00844, EC 1.1.1.94). Catalysed by glycerol-3-phosphate dehydrogenase (NAD(P)+): BVU_4108.
* D-Ribulose 5-phosphate <=> D-Xylulose 5-phosphate (R01529, EC 5.1.3.1). Catalysed by ribulose-phosphate 3-epimerase: BVU_0050.
* 2-Polyprenyl-6-methoxy-1,4-benzoquinone <=> 2-Polyprenyl-3-methyl-6-methoxy-1,4-benzoquinone. 2-Polyprenyl-6-methoxy-1,4-benzoquinone + S-Adenosyl-L-methionine <=> 2-Polyprenyl-3-methyl-6-methoxy-1,4-benzoquinone + S-Adenosyl-L-homocysteine (R08774). Catalysed by demethylmenaquinone methyltransferase / 2-methoxy-6-polyprenyl-1,4-benzoquinol methylase: BVU_2542.
* D-Fructose 6-phosphate <=> D-Fructose 1,6-bisphosphate. ATP + D-Fructose 6-phosphate <=> ADP + D-Fructose 1,6-bisphosphate (R00756, EC 2.7.1.11). Catalysed by 6-phosphofructokinase 1: BVU_1935, BVU_1971, BVU_3512; ATP-dependent phosphofructokinase / diphosphate-dependent phosphofructokinase: BVU_1040.
* D-Fructose 1,6-bisphosphate <=> Glycerone phosphate + D-Glyceraldehyde 3-phosphate (R01068, EC 4.1.2.13). Catalysed by fructose-bisphosphate aldolase, class II: BVU_1671; fructose-bisphosphate aldolase, class I: BVU_1894, BVU_3516.
* D-Glyceraldehyde 3-phosphate <=> Glycerone phosphate (R01015, EC 5.3.1.1). Catalysed by triosephosphate isomerase (TIM): BVU_0466.
* D-Glyceraldehyde 3-phosphate <=> 3-Phospho-D-glyceroyl phosphate. D-Glyceraldehyde 3-phosphate + Orthophosphate + NAD+ <=> 3-Phospho-D-glyceroyl phosphate + NADH + H+ (R01061, EC 1.2.1.12). Catalysed by glyceraldehyde 3-phosphate dehydrogenase (phosphorylating): BVU_3585.
* D-Glyceraldehyde 3-phosphate + D-Fructose 6-phosphate <=> D-Erythrose 4-phosphate + D-Xylulose 5-phosphate. D-Fructose 6-phosphate + D-Glyceraldehyde 3-phosphate <=> D-Erythrose 4-phosphate + D-Xylulose 5-phosphate (R01067, EC 2.2.1.1). Catalysed by transketolase: BVU_0358, BVU_0359, BVU_2318.
* D-Glyceraldehyde 3-phosphate + Sedoheptulose 7-phosphate <=> D-Xylulose 5-phosphate + D-Ribose 5-phosphate. Sedoheptulose 7-phosphate + D-Glyceraldehyde 3-phosphate <=> D-Ribose 5-phosphate + D-Xylulose 5-phosphate (R01641, EC 2.2.1.1). Catalysed by transketolase: BVU_0358, BVU_0359, BVU_2318.
* D-Ribose 5-phosphate <=> 5-Phospho-alpha-D-ribose 1-diphosphate. ATP + D-Ribose 5-phosphate <=> AMP + 5-Phospho-alpha-D-ribose 1-diphosphate (R01049, EC 2.7.6.1). Catalysed by ribose-phosphate pyrophosphokinase: BVU_3551.
* D-Ribose 5-phosphate <=> D-Ribulose 5-phosphate (R01056, EC 5.3.1.6). Catalysed by ribose 5-phosphate isomerase B: BVU_2317.
* D-Glyceraldehyde 3-phosphate + Sedoheptulose 7-phosphate <=> D-Erythrose 4-phosphate + D-Fructose 6-phosphate. Sedoheptulose 7-phosphate + D-Glyceraldehyde 3-phosphate <=> D-Erythrose 4-phosphate + D-Fructose 6-phosphate (R08575, EC 2.2.1.2). Catalysed by transaldolase: BVU_3333.
* D-Fructose 6-phosphate <=> D-Fructose 1,6-bisphosphate. D-Fructose 1,6-bisphosphate + H2O <=> D-Fructose 6-phosphate + Orthophosphate (R00762, EC 3.1.3.11). Catalysed by fructose-1,6-bisphosphatase III: BVU_2901.
* D-Fructose 6-phosphate <=> D-Fructose 1,6-bisphosphate. Diphosphate + D-Fructose 6-phosphate <=> Orthophosphate + D-Fructose 1,6-bisphosphate (R00764, EC 2.7.1.90). Catalysed by diphosphate-dependent phosphofructokinase: BVU_2286; ATP-dependent phosphofructokinase / diphosphate-dependent phosphofructokinase: BVU_1040.
* 2-Oxoadipate <=> Glutaryl-CoA. 2-Oxoadipate + CoA + NAD+ <=> Glutaryl-CoA + CO2 + NADH + H+ (R01933, EC 1.2.1.-). Catalysed by dihydrolipoyl dehydrogenase: BVU_1109.
* Indole <=> L-Tryptophan. L-Serine + Indole <=> L-Tryptophan + H2O (R00674, EC 4.2.1.20). Catalysed by tryptophan synthase alpha chain: BVU_4093; tryptophan synthase beta chain: BVU_4087; tryptophan synthase beta chain: BVU_2439.
* meso-2,6-Diaminoheptanedioate <=> L-2-Amino-6-oxoheptanedioate. meso-2,6-Diaminoheptanedioate + NADP+ + H2O <=> L-2-Amino-6-oxoheptanedioate + Ammonia + NADPH + H+ (R02755, EC 1.4.1.16). Catalysed by diaminopimelate dehydrogenase: BVU_1659.
* L-Arginine <=> Agmatine. L-Arginine <=> Agmatine + CO2 (R00566, EC 4.1.1.19). Catalysed by arginine decarboxylase: BVU_1337.
* Agmatine <=> N-Carbamoylputrescine. Agmatine + H2O <=> N-Carbamoylputrescine + Ammonia (R01416, EC 3.5.3.12). Catalysed by agmatine deiminase: BVU_3224.
* Agmatine <=> N1-[(S)-3-amino-3-carboxypropyl]agmatine. N1-[(S)-3-amino-3-carboxypropyl]agmatine + NADP+ + H2O <=> Agmatine + L-Aspartate 4-semialdehyde + NADPH + H+ (R13291, EC 1.5.1.55). Catalysed by carboxyaminopropylagmatine dehydrogenase: BVU_2379.
* N1-[(S)-3-amino-3-carboxypropyl]agmatine <=> N1-(3-Aminopropyl)agmatine. N1-[(S)-3-amino-3-carboxypropyl]agmatine <=> N1-(3-Aminopropyl)agmatine + CO2 (R13284, EC 4.1.1.127). Catalysed by carboxyaminopropylagmatine decarboxylase: BVU_3537.
* Propanoyl-CoA <=> (S)-Methylmalonyl-CoA. ATP + Propanoyl-CoA + HCO3- <=> ADP + Orthophosphate + (S)-Methylmalonyl-CoA (R01859, EC 6.4.1.3). Catalysed by propionyl-CoA carboxylase beta subunit: BVU_1465, BVU_3102.
* Isocitrate <=> Oxalosuccinate. Isocitrate + NADP+ <=> Oxalosuccinate + NADPH + H+ (R01899, EC 1.1.1.42). Catalysed by isocitrate dehydrogenase: BVU_1960.
* Oxalosuccinate <=> 2-Oxoglutarate. Oxalosuccinate <=> 2-Oxoglutarate + CO2 (R00268, EC 1.1.1.42). Catalysed by isocitrate dehydrogenase: BVU_1960.
* (S)-Malate <=> Fumarate. (S)-Malate <=> Fumarate + H2O (R01082, EC 4.2.1.2). Catalysed by fumarate hydratase, class I: BVU_1859.
* D-Glucose 1-phosphate <=> alpha-D-Glucose 6-phosphate (R00959, EC 5.4.2.2). Catalysed by phosphoglucomutase: BVU_3804.
* alpha-D-Glucose 6-phosphate <=> beta-D-Glucose 6-phosphate (R02739, EC 5.3.1.9). Catalysed by glucose-6-phosphate isomerase: BVU_4109.
* beta-D-Glucose 6-phosphate <=> D-Glucono-1,5-lactone 6-phosphate. beta-D-Glucose 6-phosphate + NADP+ <=> D-Glucono-1,5-lactone 6-phosphate + NADPH + H+ (R02736, EC 1.1.1.363, 1.1.1.49). Catalysed by glucose-6-phosphate 1-dehydrogenase: BVU_2796.
* D-Glucono-1,5-lactone 6-phosphate <=> 6-Phospho-D-gluconate. D-Glucono-1,5-lactone 6-phosphate + H2O <=> 6-Phospho-D-gluconate (R02035, EC 3.1.1.31). Catalysed by 6-phosphogluconolactonase: BVU_2797; 6-phosphogluconolactonase: BVU_1704.
* 6-Phospho-D-gluconate <=> D-Ribulose 5-phosphate. 6-Phospho-D-gluconate + NADP+ <=> D-Ribulose 5-phosphate + CO2 + NADPH + H+ (R01528, EC 1.1.1.44). Catalysed by 6-phosphogluconate dehydrogenase: BVU_2795.
* 6-Phospho-D-gluconate <=> D-Ribulose 5-phosphate. 6-Phospho-D-gluconate + NAD+ <=> D-Ribulose 5-phosphate + CO2 + NADH + H+ (R10221, EC 1.1.1.343). Catalysed by 6-phosphogluconate dehydrogenase: BVU_2795.
* beta-D-Glucose 6-phosphate <=> D-Glucono-1,5-lactone 6-phosphate. beta-D-Glucose 6-phosphate + NAD+ <=> D-Glucono-1,5-lactone 6-phosphate + NADH + H+ (R10907, EC 1.1.1.363). Catalysed by glucose-6-phosphate 1-dehydrogenase: BVU_2796.
* alpha-D-Glucose 6-phosphate <=> beta-D-Fructose 6-phosphate (R02740, EC 5.3.1.9). Catalysed by glucose-6-phosphate isomerase: BVU_4109.
* alpha-D-Glucose 6-phosphate <=> D-Fructose 6-phosphate (R13199, EC 5.3.1.9). Catalysed by glucose-6-phosphate isomerase: BVU_4109.
* D-Glucose 1-phosphate <=> D-Glucose 6-phosphate (R08639, EC 5.4.2.2). Catalysed by phosphoglucomutase: BVU_3804.
* D-Glucose 6-phosphate <=> D-Glucose. ATP + D-Glucose <=> ADP + D-Glucose 6-phosphate (R00299, EC 2.7.1.2). Catalysed by glucokinase: BVU_0191.
* D-Glucose 6-phosphate <=> D-Fructose 6-phosphate (R00771, EC 5.3.1.9). Catalysed by glucose-6-phosphate isomerase: BVU_4109.
* D-Glucose 6-phosphate <=> 1D-myo-Inositol 3-phosphate (R07324, EC 5.5.1.4). Catalysed by myo-inositol-1-phosphate synthase: BVU_2608.
* 1D-myo-Inositol 3-phosphate <=> myo-Inositol. 1D-myo-Inositol 3-phosphate + H2O <=> myo-Inositol + Orthophosphate (R01187, EC 3.1.3.25). Catalysed by myo-inositol-1(or 4)-monophosphatase: BVU_3325, BVU_4035.
* Starch <=> D-Glucose 1-phosphate. Starch + Orthophosphate <=> Amylose + D-Glucose 1-phosphate (R02111, EC 2.4.1.1). Catalysed by glycogen phosphorylase: BVU_3510, BVU_3559; 4-alpha-glucanotransferase: BVU_1387; pullulanase: BVU_3034.
* Starch <=> Maltose + Dextrin. Starch <=> Dextrin + Maltose (R02112, EC 3.2.1.1). Catalysed by alpha-amylase: BVU_2776.
* Maltodextrin <=> Maltose. Maltodextrin + H2O <=> Maltose (R11262, EC 3.2.1.1). Catalysed by alpha-amylase: BVU_2776.
* L-Homoserine <=> O-Succinyl-L-homoserine. Succinyl-CoA + L-Homoserine <=> CoA + O-Succinyl-L-homoserine (R01777, EC 2.3.1.46). Catalysed by homoserine O-succinyltransferase/O-acetyltransferase: BVU_2042.
* Succinate <=> Fumarate. Quinone + Succinate <=> Hydroquinone + Fumarate (R02164, EC 1.3.5.1). Catalysed by succinate dehydrogenase flavoprotein subunit: BVU_1240; succinate dehydrogenase iron-sulfur subunit: BVU_1241; succinate dehydrogenase cytochrome b subunit: BVU_1239.
* L-Threonine <=> Glycine. L-Threonine <=> Glycine + Acetaldehyde (R00751, EC 4.1.2.48). Catalysed by threonine aldolase: BVU_1700.
* L-Threonine <=> 2-Oxobutanoate. L-Threonine <=> 2-Oxobutanoate + Ammonia (R00996, EC 4.3.1.19). Catalysed by threonine dehydratase: BVU_3892.
* Penicillin <=> Penicilloic acid. Penicillin + H2O <=> Penicilloic acid (R06363, EC 3.5.2.6). Catalysed by beta-lactamase class A: BVU_3257.
* Aminofructose 6-phosphate <=> Iminoerythrose 4-phosphate. Aminofructose 6-phosphate + D-Ribose 5-phosphate <=> Iminoerythrose 4-phosphate + Sedoheptulose 7-phosphate (R06590, EC 2.2.1.1). Catalysed by transketolase: BVU_0358, BVU_0359, BVU_2318.
* AMP <=> ADP. ATP + AMP <=> 2 ADP (R00127, EC 2.7.4.3). Catalysed by adenylate kinase: BVU_1682.
* IMP <=> 1-(5'-Phosphoribosyl)-5-formamido-4-imidazolecarboxamide. IMP + H2O <=> 1-(5'-Phosphoribosyl)-5-formamido-4-imidazolecarboxamide (R01127, EC 3.5.4.10). Catalysed by phosphoribosylaminoimidazolecarboxamide formyltransferase / IMP cyclohydrolase: BVU_1693, BVU_1821.
* IMP <=> Xanthosine 5'-phosphate. IMP + NAD+ + H2O <=> Xanthosine 5'-phosphate + NADH + H+ (R01130, EC 1.1.1.205). Catalysed by IMP dehydrogenase: BVU_0428.
* Xanthosine 5'-phosphate <=> Xanthine. Xanthosine 5'-phosphate + Diphosphate <=> Xanthine + 5-Phospho-alpha-D-ribose 1-diphosphate (R02142, EC 2.4.2.22, 2.4.2.8). Catalysed by hypoxanthine phosphoribosyltransferase: BVU_1681; xanthine phosphoribosyltransferase: BVU_2532.
* Xanthosine 5'-phosphate <=> Xanthosine. Xanthosine 5'-phosphate + H2O <=> Xanthosine + Orthophosphate (R02719, EC 3.1.3.5). Catalysed by 5'-nucleotidase: BVU_0146; 5'/3'-nucleotidase: BVU_1916.
* Xanthosine <=> Xanthine. Xanthosine + Orthophosphate <=> Xanthine + alpha-D-Ribose 1-phosphate (R02297, EC 2.4.2.1). Catalysed by purine-nucleoside phosphorylase: BVU_1602.
* L-Asparagine <=> L-Aspartate. ATP + L-Aspartate + Ammonia <=> AMP + Diphosphate + L-Asparagine (R00483, EC 6.3.1.1). Catalysed by aspartate--ammonia ligase: BVU_4147.
* L-Asparagine <=> L-Aspartate. L-Asparagine + H2O <=> L-Aspartate + Ammonia (R00485, EC 3.5.1.1). Catalysed by L-asparaginase: BVU_2792, BVU_4094; L-asparaginase / beta-aspartyl-peptidase: BVU_0189.
* Sulfate <=> Adenylyl sulfate. ATP + Sulfate <=> Diphosphate + Adenylyl sulfate (R00529, EC 2.7.7.4). Catalysed by sulfate adenylyltransferase subunit 1: BVU_0416; sulfate adenylyltransferase subunit 2: BVU_0417.
* L-Asparagine <=> L-Aspartate. ATP + L-Aspartate + L-Glutamine + H2O <=> AMP + Diphosphate + L-Asparagine + L-Glutamate (R00578, EC 6.3.5.4). Catalysed by asparagine synthase (glutamine-hydrolysing): BVU_4009.
* N-Acetylornithine <=> L-Ornithine. N-Acetylornithine + H2O <=> Acetate + L-Ornithine (R00669, EC 3.5.1.16). Catalysed by acetylornithine deacetylase: BVU_1483.
* Ethanol <=> Acetaldehyde. Ethanol + NAD+ <=> Acetaldehyde + NADH + H+ (R00754, EC 1.1.1.1). Catalysed by alcohol dehydrogenase: BVU_0760.
* 5-Phosphoribosylamine <=> 5-Phospho-alpha-D-ribose 1-diphosphate. 5-Phosphoribosylamine + Diphosphate + L-Glutamate <=> L-Glutamine + 5-Phospho-alpha-D-ribose 1-diphosphate + H2O (R01072, EC 2.4.2.14). Catalysed by amidophosphoribosyltransferase: BVU_3830, BVU_3999.
* L-Leucine <=> 4-Methyl-2-oxopentanoate. L-Leucine + 2-Oxoglutarate <=> 4-Methyl-2-oxopentanoate + L-Glutamate (R01090, EC 2.6.1.42). Catalysed by branched-chain amino acid aminotransferase: BVU_0269.
* alpha-D-Glucose <=> beta-D-Glucose (R01602, EC 5.1.3.3). Catalysed by aldose 1-epimerase: BVU_0743, BVU_2225, BVU_2324, BVU_2327.
* beta-D-Glucose <=> beta-D-Glucose 6-phosphate. ATP + beta-D-Glucose <=> ADP + beta-D-Glucose 6-phosphate (R01600, EC 2.7.1.2). Catalysed by glucokinase: BVU_0191.
* alpha-D-Glucose <=> alpha-D-Glucose 6-phosphate. ATP + alpha-D-Glucose <=> ADP + alpha-D-Glucose 6-phosphate (R01786, EC 2.7.1.2). Catalysed by glucokinase: BVU_0191.
* N-Acetylornithine <=> N-Acetyl-L-glutamate 5-semialdehyde. N-Acetylornithine + 2-Oxoglutarate <=> N-Acetyl-L-glutamate 5-semialdehyde + L-Glutamate (R02283, EC 2.6.1.11). Catalysed by acetylornithine/N-succinyldiaminopimelate aminotransferase: BVU_0590.
* Prunasin <=> Mandelonitrile. Prunasin + H2O <=> Mandelonitrile + D-Glucose (R02558, EC 3.2.1.21). Catalysed by beta-glucosidase: BVU_0131, BVU_0556, BVU_0741, BVU_1162.
* Prunasin <=> Amygdalin. Prunasin + D-Glucose <=> Amygdalin + H2O (R02985, EC 3.2.1.21). Catalysed by beta-glucosidase: BVU_0131, BVU_0556, BVU_0741, BVU_1162.
* 5-Phosphoribosylamine <=> 5'-Phosphoribosylglycinamide. ATP + 5-Phosphoribosylamine + Glycine <=> ADP + Orthophosphate + 5'-Phosphoribosylglycinamide (R04144, EC 6.3.4.13). Catalysed by phosphoribosylamine---glycine ligase: BVU_1095.
* 5'-Phosphoribosylglycinamide <=> 5'-Phosphoribosyl-N-formylglycinamide. 10-Formyltetrahydrofolate + 5'-Phosphoribosylglycinamide <=> Tetrahydrofolate + 5'-Phosphoribosyl-N-formylglycinamide (R04325, EC 2.1.2.2). Catalysed by phosphoribosylglycinamide formyltransferase 1: BVU_1052.
* 5'-Phosphoribosyl-N-formylglycinamide <=> 2-(Formamido)-N1-(5'-phosphoribosyl)acetamidine. ATP + 5'-Phosphoribosyl-N-formylglycinamide + L-Glutamine + H2O <=> ADP + Orthophosphate + 2-(Formamido)-N1-(5'-phosphoribosyl)acetamidine + L-Glutamate (R04463, EC 6.3.5.3). Catalysed by phosphoribosylformylglycinamidine synthase: BVU_0078.
* 2-(Formamido)-N1-(5'-phosphoribosyl)acetamidine <=> Aminoimidazole ribotide. ATP + 2-(Formamido)-N1-(5'-phosphoribosyl)acetamidine <=> ADP + Orthophosphate + Aminoimidazole ribotide (R04208, EC 6.3.3.1). Catalysed by phosphoribosylformylglycinamidine cyclo-ligase: BVU_0092.
* 5-Carboxyamino-1-(5-phospho-D-ribosyl)imidazole <=> 1-(5-Phospho-D-ribosyl)-5-amino-4-imidazolecarboxylate (R07405, EC 5.4.99.18). Catalysed by 5-(carboxyamino)imidazole ribonucleotide mutase: BVU_1416.
* 1-(5-Phospho-D-ribosyl)-5-amino-4-imidazolecarboxylate <=> 1-(5'-Phosphoribosyl)-5-amino-4-(N-succinocarboxamide)-imidazole. ATP + 1-(5-Phospho-D-ribosyl)-5-amino-4-imidazolecarboxylate + L-Aspartate <=> ADP + Orthophosphate + 1-(5'-Phosphoribosyl)-5-amino-4-(N-succinocarboxamide)-imidazole (R04591, EC 6.3.2.6). Catalysed by phosphoribosylaminoimidazole-succinocarboxamide synthase: BVU_2543.
* 1-(5'-Phosphoribosyl)-5-amino-4-(N-succinocarboxamide)-imidazole <=> 1-(5'-Phosphoribosyl)-5-amino-4-imidazolecarboxamide. 1-(5'-Phosphoribosyl)-5-amino-4-(N-succinocarboxamide)-imidazole <=> Fumarate + 1-(5'-Phosphoribosyl)-5-amino-4-imidazolecarboxamide (R04559, EC 4.3.2.2). Catalysed by adenylosuccinate lyase: BVU_1626.
* 1-(5'-Phosphoribosyl)-5-amino-4-imidazolecarboxamide <=> 1-(5'-Phosphoribosyl)-5-formamido-4-imidazolecarboxamide. 10-Formyltetrahydrofolate + 1-(5'-Phosphoribosyl)-5-amino-4-imidazolecarboxamide <=> Tetrahydrofolate + 1-(5'-Phosphoribosyl)-5-formamido-4-imidazolecarboxamide (R04560, EC 2.1.2.3). Catalysed by phosphoribosylaminoimidazolecarboxamide formyltransferase / IMP cyclohydrolase: BVU_1693, BVU_1821.
* 5'-Phosphoribosylglycinamide <=> 5'-Phosphoribosyl-N-formylglycinamide. Formate + ATP + 5'-Phosphoribosylglycinamide <=> ADP + Orthophosphate + 5'-Phosphoribosyl-N-formylglycinamide (R06974, EC 6.3.1.21). Catalysed by phosphoribosylglycinamide formyltransferase 2: BVU_2768.
* 2-Octaprenyl-6-methoxy-1,4-benzoquinone <=> 2-Octaprenyl-3-methyl-6-methoxy-1,4-benzoquinone. 2-Octaprenyl-6-methoxy-1,4-benzoquinone + S-Adenosyl-L-methionine <=> 2-Octaprenyl-3-methyl-6-methoxy-1,4-benzoquinone + S-Adenosyl-L-homocysteine (R04990). Catalysed by demethylmenaquinone methyltransferase / 2-methoxy-6-polyprenyl-1,4-benzoquinol methylase: BVU_2542.
* D-Fructose <=> D-Fructose 6-phosphate. ATP + D-Fructose <=> ADP + D-Fructose 6-phosphate (R00760, EC 2.7.1.4). Catalysed by fructokinase: BVU_1272, BVU_1665.
* Sucrose <=> D-Fructose. Sucrose + H2O <=> D-Fructose + D-Glucose (R00801, EC 3.2.1.20). Catalysed by alpha-glucosidase: BVU_0117, BVU_0133, BVU_0620, BVU_1124, BVU_1810.
* UDP-glucose <=> alpha,alpha'-Trehalose 6-phosphate. UDP-glucose + alpha-D-Glucose 6-phosphate <=> UDP + alpha,alpha'-Trehalose 6-phosphate (R02737, EC 2.4.1.15). Catalysed by trehalose 6-phosphate synthase/phosphatase: BVU_3259.
* alpha,alpha'-Trehalose 6-phosphate <=> alpha,alpha-Trehalose. alpha,alpha'-Trehalose 6-phosphate + H2O <=> alpha,alpha-Trehalose + Orthophosphate (R02778, EC 3.1.3.12). Catalysed by trehalose 6-phosphate synthase/phosphatase: BVU_3259.
* Enzyme N6-(dihydrolipoyl)lysine + NAD+ <=> Enzyme N6-(lipoyl)lysine + NADH + H+ (R07618, EC 1.8.1.4). Catalysed by dihydrolipoyl dehydrogenase: BVU_1109.

## Other genes on the map
* BVU_3358: pyruvate,phosphate dikinase [K01006; EC 2.7.9.1]
* BVU_3223: beta-ureidopropionase [K12251; EC 3.5.1.53]

## Modules complete in this genome
* Lysine biosynthesis, DAP aminotransferase pathway, aspartate => lysine (M00527)
* Valine/isoleucine biosynthesis, pyruvate => valine / 2-oxobutanoate => isoleucine (M00019)
* Cysteine biosynthesis, serine => cysteine (M00021)
* Tryptophan biosynthesis, chorismate => tryptophan (M00023)
* Riboflavin biosynthesis, plants and bacteria, GTP => riboflavin/FMN/FAD (M00125)
* Histidine biosynthesis, PRPP => histidine (M00026)
* Pantothenate biosynthesis, valine/L-aspartate => pantothenate (M00119)
* Leucine biosynthesis, 2-oxoisovalerate => 2-oxoisocaproate (M00432)
* dTDP-L-Rha biosynthesis, Glc-1P => dTDP-L-Rha (M00793)

## Related pathways
* Glycolysis / Gluconeogenesis; Citrate cycle (TCA cycle); Pentose phosphate pathway; Ascorbate and aldarate metabolism; Ubiquinone and other terpenoid-quinone biosynthesis; Arginine biosynthesis; Purine metabolism; Alanine, aspartate and glutamate metabolism; Glycine, serine and threonine metabolism; Monobactam biosynthesis; Cysteine and methionine metabolism; Valine, leucine and isoleucine degradation; Valine, leucine and isoleucine biosynthesis; Lysine biosynthesis; Carbapenem biosynthesis; Histidine metabolism; Phenylalanine, tyrosine and tryptophan biosynthesis; Novobiocin biosynthesis; Phosphonate and phosphinate metabolism; Cyanoamino acid metabolism; Starch and sucrose metabolism; Streptomycin biosynthesis; Polyketide sugar unit biosynthesis; Acarbose and validamycin biosynthesis; Glycerophospholipid metabolism; Glyoxylate and dicarboxylate metabolism; Butanoate metabolism; Riboflavin metabolism; Pantothenate and CoA biosynthesis; Porphyrin metabolism; Terpenoid backbone biosynthesis; Biosynthesis of various plant secondary metabolites
